Phosphonate and phosphinate metabolism in Clostridium cadaveris
Subsystem of 1529.18 (emmamglass/ProbioticsAndWomensHealth), a genome-scale metabolic model of Clostridium cadaveris. It holds 3 reactions and 6 genes.
The model file names no subsystems; reactions are grouped by the subsystem or pathway that their identifiers have in BiGG, VMH, KEGG or MetaCyc, so a group may be only a fragment of its pathway.
Gene identifiers with a prefix, such as ctet:BN906_01841, appear to be sequence matches in KEGG and can belong to other species.

- 3-Phosphonopyruvate + H+ -> Phosphonoacetaldehyde + CO2 in the cytosol. 3-phosphonopyruvate carboxy-lyase (EC 4.1.1.82), encoded by ctet:BN906_01841.
- Ciliatine + Pyruvate <-> L-Alanine + Phosphonoacetaldehyde in the cytosol. (2-Aminoethyl)phosphonate:pyruvate aminotransferase (EC 2.6.1.37), encoded by bmeg:BG04_3080 or ptb:DER53_11745 or ctc:CTC_01700.
- 3-Phosphonopyruvate -> Phosphoenolpyruvate + H+ in the cytosol. Phosphoenolpyruvate 2,3-phosphonomutase (EC 5.4.2.9), encoded by bsto:C0V70_16040 or pcc:PCC21_005010.

Genes: ctet:BN906_01841, bmeg:BG04_3080, ptb:DER53_11745, ctc:CTC_01700, bsto:C0V70_16040, pcc:PCC21_005010